Steroid degradation in Kribbella flavida (strain DSM 17836 / JCM 10339 / NBRC 14399)
Subsystem of Path2Models BMID000000140666, a genome-scale metabolic model of Kribbella flavida (strain DSM 17836 / JCM 10339 / NBRC 14399). It holds 8 reactions and 3 genes.
The model assigns no subsystems; reactions are grouped by the KEGG pathway of their KEGG reaction, so a group may be only a fragment of its pathway. Arrows are two-way because the pipeline did not curate directions.

- H2O + 3-oxocholest-4-en-26-ol + NAD(+) ⇌ H(+) + NADH(2-) + dioxygen + cholest-4-en-3-one in the intracellular. cholest-4-en-3-one,NADH:oxygen oxidoreductase (26-hydroxylating) (EC 1.14.13.141), encoded by MetaCyc_GI0F_4133_MONOMER.
- cholesterol + dioxygen ⇌ hydrogen peroxide + cholest-4-en-3-one in the intracellular. Cholesterol:oxygen oxidoreductase (EC 1.1.3.6), encoded by MetaCyc_GI0F_6541_MONOMER.
- H2O + 9alpha-hydroxyandrosta-1,4-diene-3,17-dione + NAD(+) ⇌ H(+) + NADH(2-) + androsta-1,4-diene-3,17-dione + dioxygen in the intracellular. androsta-1,4-diene-3,17-dione,NADH:oxygen oxidoreductase (9alpha-hydroxylating) (EC 1.14.13.142), encoded by MetaCyc_GI0F_3002_MONOMER.
- androstenedione + an oxidized electron acceptor ⇌ AH2 + androsta-1,4-diene-3,17-dione in the intracellular. androstenedione:acceptor Delta1-oxidoreductase (EC 1.3.99.4), no gene assigned.
- H(+) + 3-Hydroxy-5,9,17-trioxo-4,5:9,10-disecoandrosta-1(10),2-dien-4-oate ⇌ 3,4-dihydroxy-9,10-secoandrosta-1,3,5(10)-triene-9,17-dione + dioxygen in the intracellular. 3,4-Dihydroxy-9,10-secoandrosta-1,3,5(10)-triene-9,17-dione:oxygen 4,5-oxidoreductase (decyclizing) (EC 1.13.11.25), no gene assigned.
- H(+) + H2O + 3,4-dihydroxy-9,10-secoandrosta-1,3,5(10)-triene-9,17-dione + flavin mononucleotide ⇌ FMNH2 + dioxygen + 3-hydroxy-9,10-secoandrosta-1,3,5(10)-triene-9,17-dione in the intracellular. 3-hydroxy-9,10-secoandrosta-1,3,5(10)-triene-9,17-dione,FMNH2:oxygen oxidoreductase (EC 1.14.14.12), no gene assigned.
- 3-hydroxy-9,10-secoandrosta-1,3,5(10)-triene-9,17-dione ⇌ 9alpha-hydroxyandrosta-1,4-diene-3,17-dione in the intracellular. R09885, no gene assigned.
- H2O + 3-Hydroxy-5,9,17-trioxo-4,5:9,10-disecoandrosta-1(10),2-dien-4-oate ⇌ H(+) + 2-Hydroxy-cis-hex-2,4-dienoate + 9,17-dioxo-1,2,3,4,10,19-hexanorandrostan-5-oate in the intracellular. 4,5:9,10-diseco-3-hydroxy-5,9,17-trioxoandrosta-1(10),2-diene-4-oate hydrolase ( (2Z,4Z)-2-hydroxyhexa-2,4-dienoate-forming) (EC 3.7.1.17), no gene assigned.

Genes: MetaCyc_GI0F_4133_MONOMER, MetaCyc_GI0F_3002_MONOMER, MetaCyc_GI0F_6541_MONOMER